Amino sugar and nucleotide sugar metabolism in Pseudomonas aeruginosa UCBPP-PA14
Subsystem of oxidative_stress_state (tracykuper/mimics), a genome-scale metabolic model of Pseudomonas aeruginosa UCBPP-PA14. It holds 5 reactions and 4 genes.

- D-Glucosamine phosphate → D-Glucosamine1-phosphate in the default. Phosphoglucosamine mutase (EC 5.4.2.10, 5.4.2.2), encoded by glmM.
- Acetyl-CoA + D-Glucosamine1-phosphate → CoA + H+ + N-Acetyl-D-glucosamine1-phosphate in the default. glucosamine-1-phosphate N-acetyltransferase (EC 2.3.1.157, 2.3.1.4), encoded by glmU. *JAB 02/18/14 - Metacyc confirms that UDP-N-acetyl-D-glucosamine is essential to peptidoglycan and LPS in E. coli, essentiality is likely due to biomass formulation (and function is important even though gene is not indicated essential?), unsure of other pathways to formation of UDP acetylglucosamine
- UTP + N-Acetyl-D-glucosamine1-phosphate → PPi + UDP-N-acetylglucosamine in the default. UDP-N-acetylglucosamine diphosphorylase (EC 2.7.7.23), encoded by glmU. *JAB 02/18/14 - involved in peptidoglycan synthesis, essentiality is likely due to biomass formulation (and function is important even though gene is not indicated essential?)
- UDP-N-acetylglucosamine + Phosphoenolpyruvate → Phosphate + H+ + UDP-N-acetylglucosamine enolpyruvate in the default. UDP-N-acetylglucosamine 1-carboxyvinyltransferase (EC 2.5.1.7), encoded by murA. *JAB 02/18/14 - involved in peptidoglycan synthesis, essentiality is likely due to biomass formulation (and function is important even though gene is not indicated essential?)
- NADPH + H+ + UDP-N-acetylglucosamine enolpyruvate → NADP + UDP-MurNAc in the default. UDP-N-acetylenolpyruvoylglucosamine reductase (EC 1.1.1.158, 1.3.1.98), encoded by murB.